De Novo Triacylglycerol Biosynthesis TG(20:2(11Z,14Z)/22:4(7Z,10Z,13Z,16Z)/22:4(7Z,10Z,13Z,16Z)) (SMP0034792, PW035694)

Organism: Homo sapiens
Category: Metabolic

Summary:
A triglyceride (TG, triacylglycerol, TAG, or triacylglyceride) is an ester derived from glycerol and three fatty acids. Triglycerides are the main constituents of body fat in humans and other animals, as well as vegetable fat. They are also present in the blood to enable the bidirectional transference of adipose fat and blood glucose from the liver, and are a major component of human skin oils. (Wikipedia) De novo biosynthesis of triglycerides is also known as the phosphatidic acid pathway, and it is mainly associated with the liver and adipose tissue. All membrane-localized enzymes are coloured dark green in the image. First, dihydroxyacetone phosphate (or glycerone phosphate) from glycolysis is used by the cytosolic enzyme glycerol-3-phosphate dehydrogenase [NAD(+)] to synthesize sn-glycerol 3-phosphate. Second, the mitochondrial outer membrane enzyme glycerol-3-phosphate acyltransferase esterifies an acyl-group to the sn-1 position of sn-glycerol 3-phosphate to form 1-acyl-sn-glycerol 3-phosphate (lysophosphatidic acid or LPA). The next three steps are localized to the endoplasmic reticulum membrane. The enzyme 1-acyl-sn-glycerol-3-phosphate acyltransferase converts LPA into phosphatidic acid (1,2-diacyl-sn-glycerol 3-phosphate) by esterifying an acyl-group to the sn-2 position of the glycerol backbone. Next, magnesium-dependent phosphatidate phosphatase catalyzes the conversion of phosphatidic acid into diacylglycerol. Last, the enzyme diacylglycerol O-acyltransferase synthesizes triacylglycerol from diacylglycerol and a fatty acyl-CoA.

Steps:
1. NADH + Dihydroxyacetone phosphate + Hydrogen Ion => NAD + Glycerol 3-phosphate; catalyst: Glycerol-3-phosphate dehydrogenase [NAD(+)], cytoplasmic (GPD1)
2. Eicosadienoyl-CoA + Glycerol 3-phosphate => Coenzyme A + LPA(20:2(11Z,14Z)/0:0); catalyst: Glycerol-3-phosphate acyltransferase 1, mitochondrial (GPAM)
3. Adrenoyl-CoA + LPA(20:2(11Z,14Z)/0:0) => Coenzyme A + PA(20:2(11Z,14Z)/22:4(7Z,10Z,13Z,16Z)); catalyst: 1-acyl-sn-glycerol-3-phosphate acyltransferase alpha (AGPAT1)
4. Water + PA(20:2(11Z,14Z)/22:4(7Z,10Z,13Z,16Z)) => DG(20:2(11Z,14Z)/22:4(7Z,10Z,13Z,16Z)/0:0) + Phosphate; catalyst: Phosphatidate phosphatase LPIN1 (LPIN1)
5. DG(20:2(11Z,14Z)/22:4(7Z,10Z,13Z,16Z)/0:0) + Adrenoyl-CoA => Coenzyme A + TG(20:2(11Z,14Z)/22:4(7Z,10Z,13Z,16Z)/22:4(7Z,10Z,13Z,16Z)); catalyst: Diacylglycerol O-acyltransferase 1 (DGAT1)

Linked pathways:
Glycolysis via Dihydroxyacetone phosphate

Proteins:
Glycerol-3-phosphate acyltransferase 1, mitochondrial (GPAM, Q9HCL2); Glycerol-3-phosphate dehydrogenase [NAD(+)], cytoplasmic (GPD1, P21695); 1-acyl-sn-glycerol-3-phosphate acyltransferase alpha (AGPAT1, Q99943); Diacylglycerol O-acyltransferase 1 (DGAT1, O75907); Phosphatidate phosphatase LPIN1 (LPIN1, Q14693)

Metabolites:
Adrenoyl-CoA; Coenzyme A; DG(20:2(11Z,14Z)/22:4(7Z,10Z,13Z,16Z)/0:0); Dihydroxyacetone phosphate; Eicosadienoyl-CoA; Glycerol 3-phosphate; Hydrogen Ion; LPA(20:2(11Z,14Z)/0:0); NAD; NADH; PA(20:2(11Z,14Z)/22:4(7Z,10Z,13Z,16Z)); Phosphate; TG(20:2(11Z,14Z)/22:4(7Z,10Z,13Z,16Z)/22:4(7Z,10Z,13Z,16Z)); Water

References:
PMID 18238778, PMID 21873652, PMID 16214399, PMID 8944226, PMID 24549054, PMID 7772607, PMID 14702039, PMID 17974005